A KEGG organism pathway
Organism: Verminephrobacter eiseniae (Prokaryotes > Bacteria > Betaproteobacteria > Verminephrobacter) (part 9 of 9)
Projected from a reference pathway through KEGG orthologs, so not all of it need apply to this organism.

[Further reactions]
Deoxyuridine <=> dUMP. dUMP + H2O <=> Deoxyuridine + Orthophosphate (R02102, EC 3.1.3.5). Catalysed by 5'-nucleotidase: Veis_1630; 5'/3'-nucleotidase: Veis_0090.
(R)-Lactaldehyde <=> Methylglyoxal. (R)-Lactaldehyde + NAD+ <=> Methylglyoxal + NADH + H+ (R02527, EC 1.1.1.79). Catalysed by glyoxylate/hydroxypyruvate reductase: Veis_0512.
(R)-S-Lactoylglutathione <=> Methylglyoxal. (R)-S-Lactoylglutathione <=> Glutathione + Methylglyoxal (R02530, EC 4.4.1.5). Catalysed by lactoylglutathione lyase: Veis_2703, Veis_3408, Veis_3883.
2-Keto-D-gluconic acid <=> 6-Phospho-2-dehydro-D-gluconate. ATP + 2-Keto-D-gluconic acid <=> ADP + 6-Phospho-2-dehydro-D-gluconate (R02658, EC 2.7.1.13). Catalysed by dehydrogluconokinase: Veis_3559.
beta-D-Fructose 6-phosphate <=> alpha-D-Glucose 6-phosphate. alpha-D-Glucose 6-phosphate <=> beta-D-Fructose 6-phosphate (R02740, EC 5.3.1.9). Catalysed by glucose-6-phosphate isomerase: Veis_4222; glucose-6-phosphate isomerase, archaeal: Veis_2081.
2-Deoxy-D-ribose 5-phosphate <=> D-Glyceraldehyde 3-phosphate. 2-Deoxy-D-ribose 5-phosphate <=> D-Glyceraldehyde 3-phosphate + Acetaldehyde (R01066, EC 4.1.2.4). Catalysed by deoxyribose-phosphate aldolase: Veis_2688.
2-Deoxy-D-ribose 5-phosphate <=> Deoxyribose. 2-Deoxy-D-ribose 5-phosphate + ADP <=> Deoxyribose + ATP (R02750, EC 2.7.1.15). Catalysed by ribokinase: Veis_1475, Veis_2130.
3-Oxoacyl-[acyl-carrier protein] <=> (3R)-3-Hydroxyacyl-[acyl-carrier protein]. (3R)-3-Hydroxyacyl-[acyl-carrier protein] + NADP+ <=> 3-Oxoacyl-[acyl-carrier protein] + NADPH + H+ (R02767, EC 1.1.1.100). Catalysed by 3-oxoacyl-[acyl-carrier protein] reductase: Veis_0666, Veis_0957, Veis_0996, Veis_1543, Veis_1551, Veis_1882, Veis_2183, Veis_2187, Veis_2673, Veis_2876, Veis_3005, Veis_3250, Veis_3556, Veis_4114.
(3R)-3-Hydroxyacyl-[acyl-carrier protein] <=> trans-2,3-Dehydroacyl-[acyl-carrier protein]. (3R)-3-Hydroxyacyl-[acyl-carrier protein] <=> trans-2,3-Dehydroacyl-[acyl-carrier protein] + H2O (R10208, EC 4.2.1.59). Catalysed by 3-hydroxyacyl-[acyl-carrier protein] dehydratase / trans-2-decenoyl-[acyl-carrier protein] isomerase: Veis_2159; 3-hydroxyacyl-[acyl-carrier-protein] dehydratase: Veis_1449.
UDP-N-acetylmuramoyl-L-alanine <=> UDP-N-acetylmuramoyl-L-alanyl-D-glutamate. ATP + UDP-N-acetylmuramoyl-L-alanine + D-Glutamate <=> ADP + Orthophosphate + UDP-N-acetylmuramoyl-L-alanyl-D-glutamate (R02783, EC 6.3.2.9). Catalysed by UDP-N-acetylmuramoylalanine--D-glutamate ligase: Veis_4568.
UDP-N-acetylmuramoyl-L-alanyl-gamma-D-glutamyl-L-lysine <=> UDPMurNAc(oyl-L-Ala-D-gamma-Glu-L-Lys-D-Ala-D-Ala). ATP + UDP-N-acetylmuramoyl-L-alanyl-gamma-D-glutamyl-L-lysine + D-Alanyl-D-alanine <=> ADP + Orthophosphate + UDPMurNAc(oyl-L-Ala-D-gamma-Glu-L-Lys-D-Ala-D-Ala) (R04573, EC 6.3.2.10). Catalysed by UDP-N-acetylmuramoyl-tripeptide--D-alanyl-D-alanine ligase: Veis_4566.
UDPMurNAc(oyl-L-Ala-D-gamma-Glu-L-Lys-D-Ala-D-Ala) <=> MurAc(oyl-L-Ala-D-gamma-Glu-L-Lys-D-Ala-D-Ala)-diphospho-undecaprenol. UDPMurNAc(oyl-L-Ala-D-gamma-Glu-L-Lys-D-Ala-D-Ala) + di-trans,poly-cis-Undecaprenyl phosphate <=> UMP + MurAc(oyl-L-Ala-D-gamma-Glu-L-Lys-D-Ala-D-Ala)-diphospho-undecaprenol (R05629, EC 2.7.8.13). Catalysed by phospho-N-acetylmuramoyl-pentapeptide-transferase: Veis_4567.
MurAc(oyl-L-Ala-D-gamma-Glu-L-Lys-D-Ala-D-Ala)-diphospho-undecaprenol <=> Undecaprenyl-diphospho-N-acetylmuramoyl-(N-acetylglucosamine)-L-alanyl-gamma-D-glutamyl-L-lysyl-D-alanyl-D-alanine. MurAc(oyl-L-Ala-D-gamma-Glu-L-Lys-D-Ala-D-Ala)-diphospho-undecaprenol + UDP-N-acetyl-alpha-D-glucosamine <=> Undecaprenyl-diphospho-N-acetylmuramoyl-(N-acetylglucosamine)-L-alanyl-gamma-D-glutamyl-L-lysyl-D-alanyl-D-alanine + UDP (R05662, EC 2.4.1.227). Catalysed by UDP-N-acetylglucosamine--N-acetylmuramyl-(pentapeptide) pyrophosphoryl-undecaprenol N-acetylglucosamine transferase: Veis_4570.
XTP <=> Xanthosine 5'-phosphate. XTP + H2O <=> Xanthosine 5'-phosphate + Diphosphate (R02720, EC 3.6.1.66). Catalysed by XTP/dITP diphosphohydrolase: Veis_4156.
5-Hydroxyindoleacetaldehyde <=> Serotonin. Serotonin + H2O + Oxygen <=> 5-Hydroxyindoleacetaldehyde + Ammonia + Hydrogen peroxide (R02908, EC 1.4.3.4). Catalysed by monoamine oxidase: Veis_0808.
Pantetheine <=> Pantetheine 4'-phosphate. ATP + Pantetheine <=> ADP + Pantetheine 4'-phosphate (R02971, EC 2.7.1.33). Catalysed by type III pantothenate kinase: Veis_2168.
UDP-N-acetylmuramoyl-L-alanine <=> UDP-N-acetylmuramate. ATP + UDP-N-acetylmuramate + L-Alanine <=> ADP + Orthophosphate + UDP-N-acetylmuramoyl-L-alanine (R03193, EC 6.3.2.8). Catalysed by UDP-N-acetylmuramate--alanine ligase: Veis_4571.
4-Trimethylammoniobutanal <=> 4-Trimethylammoniobutanoate. 4-Trimethylammoniobutanal + NAD+ + H2O <=> 4-Trimethylammoniobutanoate + NADH + H+ (R03283, EC 1.2.1.3). Catalysed by aldehyde dehydrogenase (NAD+): Veis_2689, Veis_3004, Veis_3509, Veis_4500.
2-Carboxy-2,5-dihydro-5-oxofuran-2-acetate <=> 3-Carboxy-cis,cis-muconate (R03307, EC 5.5.1.2). Catalysed by 3-carboxy-cis,cis-muconate cycloisomerase: Veis_4598.
(R)-3-(4-Hydroxyphenyl)lactate <=> 3-(4-Hydroxyphenyl)pyruvate. (R)-3-(4-Hydroxyphenyl)lactate + NAD+ <=> 3-(4-Hydroxyphenyl)pyruvate + NADH + H+ (R03337, EC 1.1.1.237). Catalysed by hydroxycarboxylate dehydrogenase B: Veis_1530.
(R)-3-(4-Hydroxyphenyl)lactate <=> 3-(4-Hydroxyphenyl)pyruvate. (R)-3-(4-Hydroxyphenyl)lactate + NADP+ <=> 3-(4-Hydroxyphenyl)pyruvate + NADPH + H+ (R03339, EC 1.1.1.237). Catalysed by hydroxycarboxylate dehydrogenase B: Veis_1530.
2-Carboxy-2,5-dihydro-5-oxofuran-2-acetate <=> 2-Oxo-2,3-dihydrofuran-5-acetate. 2-Carboxy-2,5-dihydro-5-oxofuran-2-acetate <=> 2-Oxo-2,3-dihydrofuran-5-acetate + CO2 (R03470, EC 4.1.1.44). Catalysed by 4-carboxymuconolactone decarboxylase: Veis_1856, Veis_2974.
3'-AMP <=> Adenosine. 3'-AMP + H2O <=> Adenosine + Orthophosphate (R01562, EC 3.1.3.6). Catalysed by 5'/3'-nucleotidase: Veis_0090.
3'-UMP <=> Uridine. 3'-UMP + H2O <=> Uridine + Orthophosphate (R01877, EC 3.1.3.6). Catalysed by 5'/3'-nucleotidase: Veis_0090.
Cyanate <=> Carbamate. Cyanate + H+ + HCO3- <=> CO2 + Carbamate (R03546, EC 4.2.1.104). Catalysed by cyanate lyase: Veis_3975.
Carbamate <=> Carbamoyl phosphate. ATP + Carbamate <=> ADP + Carbamoyl phosphate (R01395, EC 6.3.5.5). Catalysed by carbamoyl-phosphate synthase large subunit: Veis_1147; carbamoyl-phosphate synthase small subunit: Veis_1148.
D-Allose 6-phosphate <=> D-Allulose 6-phosphate (R09030, EC 5.3.1.6). Catalysed by ribose 5-phosphate isomerase B: Veis_2042.
Hydrogen selenide <=> Selenophosphoric acid. ATP + Hydrogen selenide + H2O <=> AMP + Selenophosphoric acid + Orthophosphate (R03595, EC 2.7.9.3). Catalysed by selenide, water dikinase: Veis_1621.
Linoleate <=> Phosphatidylcholine. Phosphatidylcholine + H2O <=> 1-Acyl-sn-glycero-3-phosphocholine + Linoleate (R07064, EC 3.1.1.4). Catalysed by phospholipase A1/A2: Veis_0598.
Glutaminyl-tRNA <=> L-Glutamine. ATP + L-Glutamine + tRNA(Gln) <=> AMP + Diphosphate + Glutaminyl-tRNA (R03652, EC 6.1.1.18). Catalysed by glutaminyl-tRNA synthetase: Veis_4234.
2-Dehydro-3-deoxy-L-fuconate <=> L-Fuconate. L-Fuconate <=> 2-Dehydro-3-deoxy-L-fuconate + H2O (R03688, EC 4.2.1.68). Catalysed by L-fuconate dehydratase: Veis_1084.
Aminoacetone <=> Methylglyoxal. Aminoacetone + H2O + Oxygen <=> Methylglyoxal + Ammonia + Hydrogen peroxide (R02529, EC 1.4.3.4). Catalysed by monoamine oxidase: Veis_0808.
Phylloquinone <=> Phylloquinol. Phylloquinone + NADH + H+ <=> Phylloquinol + NAD+ (R03816, EC 1.6.5.2). Catalysed by NAD(P)H dehydrogenase (quinone): Veis_4981.
Glutaminyl-tRNA <=> L-Glutamyl-tRNA(Gln). Glutaminyl-tRNA + L-Glutamate + Orthophosphate + ADP <=> L-Glutamyl-tRNA(Gln) + L-Glutamine + ATP + H2O (R03905, EC 6.3.5.7). Catalysed by aspartyl-tRNA(Asn)/glutamyl-tRNA(Gln) amidotransferase subunit A: Veis_0140, Veis_1437, Veis_1612; aspartyl-tRNA(Asn)/glutamyl-tRNA(Gln) amidotransferase subunit B: Veis_1616; aspartyl-tRNA(Asn)/glutamyl-tRNA(Gln) amidotransferase subunit C: Veis_1611.
3'-CMP <=> Cytidine. 3'-CMP + H2O <=> Cytidine + Orthophosphate (R02370, EC 3.1.3.6). Catalysed by 5'/3'-nucleotidase: Veis_0090.
Chloranil <=> Tetrachlorohydroquinone. Tetrachlorohydroquinone + NAD+ <=> Chloranil + NADH + H+ (R11585, EC 1.1.1.404). Catalysed by tetrachlorobenzoquinone reductase: Veis_2771.
2-Hydroxyglutarate <=> 2-Hydroxyglutaryl-CoA. Acetyl-CoA + 2-Hydroxyglutarate <=> Acetate + 2-Hydroxyglutaryl-CoA (R04000, EC 2.8.3.12). Catalysed by glutaconate CoA-transferase, subunit A: Veis_3617; glutaconate CoA-transferase, subunit B: Veis_3616.
3-Hydroxyisovaleryl-CoA <=> 3-Methylcrotonyl-CoA. 3-Hydroxyisovaleryl-CoA <=> 3-Methylcrotonyl-CoA + H2O (R04137, EC 4.2.1.17). Catalysed by enoyl-CoA hydratase: Veis_0461; 3-hydroxyacyl-CoA dehydrogenase / enoyl-CoA hydratase / 3-hydroxybutyryl-CoA epimerase: Veis_4457.
2-Aminoethylphosphonate <=> Phosphonoacetaldehyde. 2-Aminoethylphosphonate + Pyruvate <=> Phosphonoacetaldehyde + L-Alanine (R04152, EC 2.6.1.37). Catalysed by 2-aminoethylphosphonate-pyruvate transaminase: Veis_0967.
(2S,3S)-3-Hydroxy-2-methylbutanoyl-CoA <=> 2-Methylacetoacetyl-CoA. (2S,3S)-3-Hydroxy-2-methylbutanoyl-CoA + NAD+ <=> 2-Methylacetoacetyl-CoA + NADH + H+ (R04203, EC 1.1.1.35). Catalysed by 3-hydroxyacyl-CoA dehydrogenase / enoyl-CoA hydratase / 3-hydroxybutyryl-CoA epimerase: Veis_4457.
(2S,3S)-3-Hydroxy-2-methylbutanoyl-CoA <=> 2-Methylbut-2-enoyl-CoA. (2S,3S)-3-Hydroxy-2-methylbutanoyl-CoA <=> 2-Methylbut-2-enoyl-CoA + H2O (R04204, EC 4.2.1.17). Catalysed by enoyl-CoA hydratase: Veis_0461; 3-hydroxyacyl-CoA dehydrogenase / enoyl-CoA hydratase / 3-hydroxybutyryl-CoA epimerase: Veis_4457.
2-Methylbut-2-enoyl-CoA <=> (S)-2-Methylbutanoyl-CoA. (S)-2-Methylbutanoyl-CoA + Acceptor <=> 2-Methylbut-2-enoyl-CoA + Reduced acceptor (R03172, EC 1.3.8.7). Catalysed by acyl-CoA dehydrogenase: Veis_0496, Veis_1133, Veis_1134, Veis_1197, Veis_2210, Veis_2503, Veis_4039, Veis_4306, Veis_4806.
2-Hydroxy-2-hydropyrone-4,6-dicarboxylate <=> 2-Pyrone-4,6-dicarboxylate. 2-Hydroxy-2-hydropyrone-4,6-dicarboxylate + NAD+ <=> 2-Pyrone-4,6-dicarboxylate + NADH + H+ (R04278, EC 1.1.1.312). Catalysed by 2-hydroxy-4-carboxymuconate semialdehyde hemiacetal dehydrogenase: Veis_0171.
2-Pyrone-4,6-dicarboxylate <=> (1E)-4-Oxobut-1-ene-1,2,4-tricarboxylate. 2-Pyrone-4,6-dicarboxylate + H2O <=> (1E)-4-Oxobut-1-ene-1,2,4-tricarboxylate (R04277, EC 3.1.1.57). Catalysed by 2-pyrone-4,6-dicarboxylate lactonase: Veis_0169, Veis_2408, Veis_3066.
2-Hydroxy-2-hydropyrone-4,6-dicarboxylate <=> 2-Pyrone-4,6-dicarboxylate. 2-Hydroxy-2-hydropyrone-4,6-dicarboxylate + NADP+ <=> 2-Pyrone-4,6-dicarboxylate + NADPH + H+ (R04279, EC 1.1.1.312). Catalysed by 2-hydroxy-4-carboxymuconate semialdehyde hemiacetal dehydrogenase: Veis_0171.
4-Carboxy-4-hydroxy-2-oxoadipate <=> (1E)-4-Oxobut-1-ene-1,2,4-tricarboxylate. 4-Carboxy-4-hydroxy-2-oxoadipate <=> (1E)-4-Oxobut-1-ene-1,2,4-tricarboxylate + H2O (R04478, EC 4.2.1.83). Catalysed by 4-oxalmesaconate hydratase: Veis_0168.
3-(3-Hydroxyphenyl)propanoic acid <=> 3-(2,3-Dihydroxyphenyl)propanoate. 3-(3-Hydroxyphenyl)propanoic acid + Oxygen + NADH + H+ <=> 3-(2,3-Dihydroxyphenyl)propanoate + H2O + NAD+ (R06786, EC 1.14.13.127). Catalysed by 3-(3-hydroxy-phenyl)propionate hydroxylase: Veis_3422, Veis_3440, Veis_4632.
Phenylpropanoate <=> cis-3-(Carboxy-ethyl)-3,5-cyclo-hexadiene-1,2-diol. Phenylpropanoate + Oxygen + NADH + H+ <=> cis-3-(Carboxy-ethyl)-3,5-cyclo-hexadiene-1,2-diol + NAD+ (R06782, EC 1.14.12.19). Catalysed by 3-phenylpropionate/trans-cinnamate dioxygenase ferredoxin reductase component: Veis_4603.
5-Hydroxyindoleacetaldehyde <=> 5-Hydroxyindoleacetate. 5-Hydroxyindoleacetaldehyde + NAD+ + H2O <=> 5-Hydroxyindoleacetate + H+ + NADH (R04903, EC 1.2.1.3). Catalysed by aldehyde dehydrogenase (NAD+): Veis_2689, Veis_3004, Veis_3509, Veis_4500.
5-Hydroxykynurenamine <=> 4,6-Dihydroxyquinoline. 5-Hydroxykynurenamine + H2O + Oxygen <=> 4,6-Dihydroxyquinoline + Ammonia + Hydrogen peroxide + H2O (R04908, EC 1.4.3.4). Catalysed by monoamine oxidase: Veis_0808.
5-Hydroxykynurenamine <=> 5-Hydroxykynurenine. 5-Hydroxykynurenamine + CO2 <=> 5-Hydroxykynurenine (R04909, EC 4.1.1.28). Catalysed by aromatic-L-amino-acid/L-tryptophan decarboxylase: Veis_4529.
L-Selenocystathionine <=> Selenohomocysteine. L-Selenocystathionine + H2O <=> Selenohomocysteine + Ammonia + Pyruvate (R04941, EC 4.4.1.13). Catalysed by cysteine-S-conjugate beta-lyase: Veis_3409, Veis_3477, Veis_4134.
Selenohomocysteine <=> L-Selenomethionine. Selenohomocysteine + 5-Methyltetrahydropteroyltri-L-glutamate <=> L-Selenomethionine + Tetrahydropteroyltri-L-glutamate (R09365, EC 2.1.1.13, 2.1.1.14). Catalysed by 5-methyltetrahydrofolate--homocysteine methyltransferase: Veis_0014, Veis_1195; 5-methyltetrahydropteroyltriglutamate--homocysteine methyltransferase: Veis_4447.
L-Selenomethionine <=> Selenomethionyl-tRNA(Met). ATP + L-Selenomethionine + tRNA(Met) <=> AMP + Diphosphate + Selenomethionyl-tRNA(Met) (R04773, EC 6.1.1.10). Catalysed by methionyl-tRNA synthetase: Veis_4480.
Guanosine 3'-phosphate <=> Guanosine. Guanosine 3'-phosphate + H2O <=> Guanosine + Orthophosphate (R02148, EC 3.1.3.6). Catalysed by 5'/3'-nucleotidase: Veis_0090.
Ethanol <=> Acetaldehyde. Ethanol + 2 Ferricytochrome c <=> 2 Ferrocytochrome c + Acetaldehyde + 2 H+ (R05198, EC 1.1.2.8). Catalysed by alcohol dehydrogenase (cytochrome c): Veis_4951.
trans-3-Chloroacrylic acid <=> trans-3-Chloroallyl aldehyde. trans-3-Chloroallyl aldehyde + H2O <=> trans-3-Chloroacrylic acid + 2 H+ (R05237, EC 1.2.1.3). Catalysed by aldehyde dehydrogenase (NAD+): Veis_2689, Veis_3004, Veis_3509, Veis_4500.
trans-3-Chloroallyl aldehyde <=> trans-3-Chloro-2-propene-1-ol. trans-3-Chloro-2-propene-1-ol + NAD+ <=> trans-3-Chloroallyl aldehyde + NADH + H+ (R05233, EC 1.1.1.1). Catalysed by S-(hydroxymethyl)glutathione dehydrogenase / alcohol dehydrogenase: Veis_4025.
trans-3-Chloro-2-propene-1-ol <=> trans-1,3-Dichloropropene. trans-1,3-Dichloropropene + H2O <=> trans-3-Chloro-2-propene-1-ol + Hydrochloric acid (R05367, EC 3.8.1.5). Catalysed by haloalkane dehalogenase: Veis_2620.
cis-3-Chloroacrylic acid <=> cis-3-Chloroallyl aldehyde. cis-3-Chloroallyl aldehyde + H2O <=> cis-3-Chloroacrylic acid + 2 H+ (R05238, EC 1.2.1.3). Catalysed by aldehyde dehydrogenase (NAD+): Veis_2689, Veis_3004, Veis_3509, Veis_4500.
cis-3-Chloroallyl aldehyde <=> cis-3-Chloro-2-propene-1-ol. cis-3-Chloro-2-propene-1-ol + NAD+ <=> cis-3-Chloroallyl aldehyde + NADH + H+ (R05234, EC 1.1.1.1). Catalysed by S-(hydroxymethyl)glutathione dehydrogenase / alcohol dehydrogenase: Veis_4025.
cis-3-Chloro-2-propene-1-ol <=> cis-1,3-Dichloropropene. cis-1,3-Dichloropropene + H2O <=> cis-3-Chloro-2-propene-1-ol + Hydrochloric acid (R05368, EC 3.8.1.5). Catalysed by haloalkane dehalogenase: Veis_2620.
Chloroacetic acid <=> Chloroacetaldehyde. Chloroacetaldehyde + NAD+ + H2O <=> Chloroacetic acid + NADH + H+ (R05286, EC 1.2.1.3). Catalysed by aldehyde dehydrogenase (NAD+): Veis_2689, Veis_3004, Veis_3509, Veis_4500.
Chloroacetaldehyde <=> 2-Chloroethanol. 2-Chloroethanol + 2 Ferricytochrome c <=> Chloroacetaldehyde + 2 Ferrocytochrome c + 2 H+ (R05285, EC 1.1.2.8). Catalysed by alcohol dehydrogenase (cytochrome c): Veis_4951.
2-Chloroethanol <=> 1,2-Dichloroethane. 1,2-Dichloroethane + H2O <=> 2-Chloroethanol + Hydrochloric acid (R05284, EC 3.8.1.5). Catalysed by haloalkane dehalogenase: Veis_2620.
Chloroacetaldehyde <=> 2-Chloroethanol. 2-Chloroethanol + 2 Ferricytochrome cL <=> Chloroacetaldehyde + 2 Ferrocytochrome cL + 2 H+ (R09128, EC 1.1.2.7). Catalysed by methanol dehydrogenase (cytochrome c) subunit 1: Veis_1829; methanol dehydrogenase (cytochrome c) subunit 2: Veis_1826.
Chloroacetic acid <=> Glycolate. Chloroacetic acid + H2O <=> Glycolate + Hydrochloric acid (R05287, EC 3.8.1.2). Catalysed by 2-haloacid dehalogenase: Veis_3206.
Adipyl-CoA <=> 5-Carboxy-2-pentenoyl-CoA. Adipyl-CoA + FAD <=> 5-Carboxy-2-pentenoyl-CoA + FADH2 (R06943, EC 1.3.99.-). Catalysed by acyl-CoA dehydrogenase: Veis_2500.
2-Chloromaleylacetate <=> 2-Maleylacetate. 2-Chloromaleylacetate + NADH <=> 2-Maleylacetate + NAD+ + Cl- (R05355, EC 1.3.1.32). Catalysed by maleylacetate reductase: Veis_4611.
cis-2-Chloro-4-carboxymethylenebut-2-en-1,4-olide <=> 2-Chloromaleylacetate. cis-2-Chloro-4-carboxymethylenebut-2-en-1,4-olide + H2O <=> 2-Chloromaleylacetate (R05511, EC 3.1.1.45). Catalysed by carboxymethylenebutenolidase: Veis_1220.
4-Chlorocatechol <=> 5-Chloro-2-hydroxymuconic semialdehyde. 4-Chlorocatechol + Oxygen <=> 5-Chloro-2-hydroxymuconic semialdehyde (R05406, EC 1.13.11.2). Catalysed by catechol 2,3-dioxygenase: Veis_2789.
Biuret <=> Urea-1-carboxylate. Biuret + H2O <=> Urea-1-carboxylate + Ammonia (R05563, EC 3.5.1.84). Catalysed by biuret amidohydrolase: Veis_0839, Veis_1649.
D-Arabitol <=> D-Xylulose. D-Arabitol + NAD+ <=> D-Xylulose + NADH + H+ (R05604, EC 1.1.1.11). Catalysed by D-arabinitol 4-dehydrogenase: Veis_3167.
D-Galactarate <=> 5-Dehydro-4-deoxy-D-glucarate. D-Galactarate <=> 5-Dehydro-4-deoxy-D-glucarate + H2O (R05608, EC 4.2.1.42). Catalysed by galactarate dehydratase: Veis_1138.
D-Sorbitol <=> Sorbitol 6-phosphate. Protein N(pi)-phospho-L-histidine + D-Sorbitol <=> Protein histidine + Sorbitol 6-phosphate (R05820, EC 2.7.1.198). Catalysed by glucitol/sorbitol PTS system EIIA component: Veis_2219; glucitol/sorbitol PTS system EIIB component: Veis_2220; glucitol/sorbitol PTS system EIIC component: Veis_2225.
L-Allothreonine <=> Glycine. L-Allothreonine <=> Glycine + Acetaldehyde (R06171, EC 4.1.2.48). Catalysed by threonine aldolase: Veis_1686.
(R,R)-Tartaric acid <=> 2-Hydroxy-3-oxosuccinate. (R,R)-Tartaric acid + NAD+ <=> 2-Hydroxy-3-oxosuccinate + NADH + H+ (R06180, EC 1.1.1.93). Catalysed by tartrate dehydrogenase/decarboxylase / D-malate dehydrogenase: Veis_2698, Veis_3186.
1-(1-Alkenyl)-sn-glycero-3-phosphoethanolamine <=> O-1-Alk-1-enyl-2-acyl-sn-glycero-3-phosphoethanolamine. O-1-Alk-1-enyl-2-acyl-sn-glycero-3-phosphoethanolamine + H2O <=> 1-(1-Alkenyl)-sn-glycero-3-phosphoethanolamine + Carboxylate (R07379, EC 3.1.1.4). Catalysed by phospholipase A1/A2: Veis_0598.
4-Fluoromuconolactone <=> 2-Maleylacetate. 4-Fluoromuconolactone + H2O <=> 2-Maleylacetate + Hydrofluoric acid (R08121, EC 3.1.1.45). Catalysed by carboxymethylenebutenolidase: Veis_1220.
Ethanol <=> Acetaldehyde. Ethanol + 2 Ferricytochrome cL <=> Acetaldehyde + 2 Ferrocytochrome cL + 2 H+ (R09127, EC 1.1.2.7). Catalysed by methanol dehydrogenase (cytochrome c) subunit 1: Veis_1829; methanol dehydrogenase (cytochrome c) subunit 2: Veis_1826.
1D-chiro-Inositol <=> 1-Keto-D-chiro-inositol. 1D-chiro-Inositol + NAD+ <=> 1-Keto-D-chiro-inositol + NADH + H+ (R09951, EC 1.1.1.369). Catalysed by myo-inositol 2-dehydrogenase / D-chiro-inositol 1-dehydrogenase: Veis_0056, Veis_1850.
Biotin sulfoxide <=> Biotin. Biotin sulfoxide + NADPH + H+ <=> Biotin + NADP+ + H2O (R10127, EC 1.-.-.-). Catalysed by biotin/methionine sulfoxide reductase: Veis_3613.
2-Dehydro-3-deoxy-L-fuconate <=> 2,4-Diketo-3-deoxy-L-fuconate. 2-Dehydro-3-deoxy-L-fuconate + NAD+ <=> 2,4-Diketo-3-deoxy-L-fuconate + NADH + H+ (R10690, EC 1.1.1.434). Catalysed by 2-dehydro-3-deoxy-L-fuconate 4-dehydrogenase: Veis_1089.
Propane <=> Propan-2-ol. Propane + NADH + H+ + Oxygen <=> Propan-2-ol + NAD+ + H2O (R10702, EC 1.14.13.227). Catalysed by propane 2-monooxygenase large subunit: Veis_4411; propane 2-monooxygenase small subunit: Veis_4409; propane monooxygenase reductase component: Veis_4410; propane monooxygenase coupling protein: Veis_4408.
Propan-2-ol <=> Acetone. Propan-2-ol + NAD+ <=> Acetone + NADH + H+ (R10703, EC 1.1.1.-). Catalysed by NAD+-dependent secondary alcohol dehydrogenase Adh1: Veis_4413.
Propane-1,2-diol <=> Hydroxyacetone. Propane-1,2-diol + NAD+ <=> Hydroxyacetone + NADH + H+ (R10717, EC 1.1.1.6). Catalysed by glycerol dehydrogenase: Veis_0902, Veis_1883.
(S)-2-Aminobutanoate <=> 2-Oxobutanoate. (S)-2-Aminobutanoate + 2-Oxoglutarate <=> 2-Oxobutanoate + L-Glutamate (R10991, EC 2.6.1.42). Catalysed by branched-chain amino acid aminotransferase: Veis_2475.
(S)-2-Aminobutanoate <=> gamma-L-Glutamyl-L-2-aminobutyrate. ATP + L-Glutamate + (S)-2-Aminobutanoate <=> ADP + Orthophosphate + gamma-L-Glutamyl-L-2-aminobutyrate (R10993, EC 6.3.2.2). Catalysed by glutamate---cysteine ligase: Veis_0551, Veis_1252.
gamma-L-Glutamyl-L-2-aminobutyrate <=> Ophthalmate. ATP + gamma-L-Glutamyl-L-2-aminobutyrate + Glycine <=> ADP + Orthophosphate + Ophthalmate (R10994, EC 6.3.2.3). Catalysed by glutathione synthase: Veis_0926.
H. pylori KDO2-lipid IVA <=> Stearoyl-KDO2-lipid IVA. Octadecanoyl-[acyl-carrier protein] + H. pylori KDO2-lipid IVA <=> Stearoyl-KDO2-lipid IVA + Acyl-carrier protein (R12193, EC 2.3.1.-). Catalysed by Kdo2-lipid IVA lauroyltransferase/acyltransferase: Veis_4842, Veis_4843.
Acyl-[acyl-carrier protein] <=> Acyl phosphate. Acyl-[acyl-carrier protein] + Orthophosphate <=> Acyl phosphate + Acyl-carrier protein (R12240, EC 2.3.1.274). Catalysed by phosphate acyltransferase: Veis_3253.
Triuret <=> 1-Carboxybiuret. Triuret + H2O <=> 1-Carboxybiuret + Ammonia (R13636, EC 3.5.2.-). Catalysed by triuret hydrolase: Veis_1649.
Acyl-[acyl-carrier protein] + Malonyl-[acyl-carrier protein] <=> 3-Oxoacyl-[acyl-carrier protein] + CO2 + Acyl-carrier protein (R02768, EC 2.3.1.179, 2.3.1.41). Catalysed by 3-oxoacyl-[acyl-carrier-protein] synthase I: Veis_2160; 3-oxoacyl-[acyl-carrier-protein] synthase II: Veis_3248.
1,3,4,6-Tetrachloro-1,4-cyclohexadiene + H2O <=> 2,4,5-Trichloro-2,5-cyclohexadiene-1-ol + Hydrochloric acid (R05369, EC 3.8.1.5). Catalysed by haloalkane dehalogenase: Veis_2620.
2,4,5-Trichloro-2,5-cyclohexadiene-1-ol + H2O <=> 2,5-Dichloro-2,5-cyclohexadiene-1,4-diol + Hydrochloric acid (R05370, EC 3.8.1.5). Catalysed by haloalkane dehalogenase: Veis_2620.

[Other genes on the map]
Veis_1170: cytochrome c oxidase, cbb3-type, subunit I [K00404; EC 7.1.1.9]
Veis_1169: cytochrome c oxidase, cbb3-type, subunit II [K00405]
Veis_1167: cytochrome c oxidase, cbb3-type, subunit III [K00406]
Veis_1168: Cbb3-type cytochrome oxidase component [K00407]
Veis_3935: ubiquinol-cytochrome c reductase, iron-sulfur subunit [K00411; EC 7.1.1.8]
Veis_3934: Cytochrome b/b6, N-terminal domain [K00412]
Veis_3933: cytochrome c1 [K00413]
Veis_1655: fatty acid desaturase [K00507; EC 1.14.19.1]
Veis_3764: Fatty-acid desaturase-like protein [K00507; EC 1.14.19.1]
Veis_0474: ATP synthase F0, A subunit [K02108]
Veis_0476: ATP synthase F0, B subunit [K02109]
Veis_0475: ATP synthase F0, C subunit [K02110]
Veis_0478: ATP synthase F1, alpha subunit [K02111; EC 7.1.2.2, 7.2.2.1]
Veis_0480: ATP synthase F1, beta subunit [K02112; EC 7.1.2.2, 7.2.2.1]
Veis_0477: ATP synthase F1, delta subunit [K02113]
Veis_0481: ATP synthase F1, epsilon subunit [K02114]
Veis_0479: ATP synthase F1, gamma subunit [K02115]
Veis_1382: cytochrome c oxidase assembly protein CtaG/Cox11 [K02258]
Veis_1381: Cytochrome-c oxidase [K02274; EC 7.1.1.9]
Veis_1380: cytochrome c oxidase, subunit II [K02275; EC 7.1.1.9]
Veis_1383: cytochrome c oxidase, subunit III [K02276; EC 7.1.1.9]
Veis_0537: RbsD or FucU transport [K02431; EC 5.1.3.29]
Veis_1394: glucosamine/galactosamine-6-phosphate isomerase [K02564; EC 3.5.99.6]
Veis_2478: O-antigen polymerase [K02847; EC 2.4.99.26]
Veis_4564: peptidoglycan synthetase FtsI [K03587; EC 3.4.16.4]
Veis_2198: monofunctional biosynthetic peptidoglycan transglycosylase [K03814; EC 2.4.99.28]
Veis_1368: Vanillate monooxygenase [K03862; EC 1.14.13.82]
Veis_1485: Rieske (2Fe-2S) domain protein [K03862; EC 1.14.13.82]
Veis_1367: oxidoreductase FAD/NAD(P)-binding domain protein [K03863]
Veis_0023: penicillin-binding protein, 1A family [K05366; EC 2.4.99.28, 3.4.16.4]
Veis_1607: peptidoglycan glycosyltransferase [K05515; EC 3.4.16.4]
Veis_1254: penicillin-binding protein 6. Serine peptidase. MEROPS family S11 [K07258; EC 3.4.16.4]
Veis_1601: sulfite dehydrogenase (cytochrome) subunit SorB [K08738]
Veis_3220: cytochrome c, class I [K08738]
Veis_1828: extracellular solute-binding protein, family 3 [K16254]
Veis_1827: cytochrome c, class I [K16255]
Veis_1823: hypothetical protein [K16256]
Veis_4031: conserved hypothetical protein [K16256]
Veis_1822: von Willebrand factor, type A [K16257]
Veis_4030: von Willebrand factor, type A [K16257]
Veis_1821: conserved hypothetical protein [K16258]
Veis_4029: putative MxaK-like protein [K16258]
Veis_1820: hypothetical protein [K16259]
Veis_4028: putative MxaL-like protein [K16259]
Veis_1819: MxaD protein, putative [K16260]

The pathway described above: Metabolic pathways - Verminephrobacter eiseniae
KEGG pathway vei01100

[Modules complete in this genome]
Valine/isoleucine biosynthesis, pyruvate => valine / 2-oxobutanoate => isoleucine (M00019)
Serine biosynthesis, glycerate-3P => serine (M00020)
Cysteine biosynthesis, serine => cysteine (M00021)
Shikimate pathway, phosphoenolpyruvate + erythrose-4P => chorismate (M00022)
Tryptophan biosynthesis, chorismate => tryptophan (M00023)
Phenylalanine biosynthesis, chorismate => phenylpyruvate => phenylalanine (M00024)
Tyrosine biosynthesis, chorismate => HPP => tyrosine (M00025)
Riboflavin biosynthesis, plants and bacteria, GTP => riboflavin/FMN/FAD (M00125)
Tetrahydrofolate biosynthesis, GTP => THF (M00126)
Fumarate reductase, prokaryotes (M00150)
Histidine biosynthesis, PRPP => histidine (M00026)
Ornithine biosynthesis, glutamate => ornithine (M00028)
Pyrimidine degradation, uracil => beta-alanine, thymine => 3-aminoisobutanoate (M00046)
De novo purine biosynthesis, PRPP + glutamine => IMP (M00048)
Adenine ribonucleotide biosynthesis, IMP => ADP,ATP (M00049)
Guanine ribonucleotide biosynthesis, IMP => GDP,GTP (M00050)
Pyrimidine ribonucleotide biosynthesis, UMP => UDP/UTP,CDP/CTP (M00052)
Cytochrome c oxidase, cbb3-type (M00156)
Deoxyribonucleotide biosynthesis, ADP/GDP/CDP/UDP => dATP/dGTP/dCTP/dUTP (M00053)
beta-Oxidation, acyl-CoA synthesis (M00086)
CMP-KDO biosynthesis, ribulose-5P => CMP-KDO (M00063)
Histidine degradation, histidine => N-formiminoglutamate => glutamate (M00045)
NADH:quinone oxidoreductase, prokaryotes (M00144)
Succinate dehydrogenase, prokaryotes (M00149)
Citrate cycle, first carbon oxidation, oxaloacetate => 2-oxoglutarate (M00010)
Citrate cycle, second carbon oxidation, 2-oxoglutarate => oxaloacetate (M00011)
Glyoxylate cycle (M00012)
Glycolysis, core module involving three-carbon compounds (M00002)
PRPP biosynthesis, ribose-5P => PRPP (M00005)
Glutathione biosynthesis, glutamate => glutathione (M00118)
Pentose phosphate pathway, non-oxidative phase, fructose-6P => ribose-5P (M00007)
Citrate cycle (TCA cycle, Krebs cycle) (M00009)
Proline biosynthesis, glutamate => proline (M00015)
Lysine biosynthesis, succinyl-DAP pathway, aspartate => lysine (M00016)
Threonine biosynthesis, aspartate => homoserine => threonine (M00018)
Coenzyme A biosynthesis, pantothenate => CoA (M00120)
Heme biosynthesis, plants and bacteria, glutamate => heme (M00121)
Cytochrome bc1 complex respiratory unit (M00151)
Cytochrome c oxidase, prokaryotes (M00155)
Benzene degradation, benzene => catechol (M00548)
Galactonate degradation, De Ley-Doudoroff pathway, galactonate => glycerate-3P (M00552)
Betaine biosynthesis, choline => betaine (M00555)
Glycine cleavage system (M00621)
Assimilatory nitrate reduction, nitrate => ammonia (M00531)
Isoleucine biosynthesis, threonine => 2-oxobutanoate => isoleucine (M00570)
Catechol meta-cleavage, catechol => acetyl-CoA / 4-methylcatechol => propanoyl-CoA (M00569)
F-type ATPase, prokaryotes and chloroplasts (M00157)
Leucine biosynthesis, 2-oxoisovalerate => 2-oxoisocaproate (M00432)
Fatty acid biosynthesis, initiation (M00082)
Fatty acid biosynthesis, elongation (M00083)
CAM (Crassulacean acid metabolism), dark (M00168)
Pyruvate oxidation, pyruvate => acetyl-CoA (M00307)
Phthalate degradation, phthalate => protocatechuate (M00623)
beta-Oxidation (M00087)
Phosphatidylcholine (PC) biosynthesis, PE => PC (M00091)
Phosphatidylethanolamine (PE) biosynthesis, PA => PS => PE (M00093)
Arginine biosynthesis, ornithine => arginine (M00844)
dTDP-L-Rha biosynthesis, Glc-1P => dTDP-L-Rha (M00793)
Lipoic acid biosynthesis, plants and bacteria, octanoyl-ACP => dihydrolipoyl-E2/H (M00881)
Molybdenum cofactor biosynthesis, GTP => molybdenum cofactor (M00880)
Pyrimidine deoxyribonucleotide biosynthesis, UDP => dTTP (M00938)
Betaine degradation, bacteria, betaine => pyruvate (M00975)
Proline degradation, proline => glutamate (M00970)
Guanine ribonucleotide degradation, GMP => Urate (M00959)
UDP-GlcNAc biosynthesis, prokaryotes, Fru-6P => UDP-GlcNAc (M00909)
Adenine ribonucleotide degradation, AMP => Urate (M00958)
Ectoine degradation, ectoine => aspartate (M00919)
UDP-MurNAc biosynthesis, Fru-6P => UDP-MurNAc (M00995)
PreQ1 biosynthesis, GTP => 7-Aminomethyl-7-deazaguanine (M00988)
UDP-MurNAc biosynthesis, anhMurNAc => UDP-MurNAc (M00996)
Methylcitrate cycle (M00982)

[Related pathways]
Glycolysis / Gluconeogenesis; Citrate cycle (TCA cycle); Pentose phosphate pathway; Pentose and glucuronate interconversions; Fructose and mannose metabolism; Galactose metabolism; Ascorbate and aldarate metabolism; Fatty acid biosynthesis; Fatty acid degradation; Ubiquinone and other terpenoid-quinone biosynthesis; Oxidative phosphorylation; Arginine biosynthesis; Purine metabolism; Pyrimidine metabolism; Alanine, aspartate and glutamate metabolism; Glycine, serine and threonine metabolism; Monobactam biosynthesis; Cysteine and methionine metabolism; Valine, leucine and isoleucine degradation; Valine, leucine and isoleucine biosynthesis; Lysine biosynthesis; Lysine degradation; Arginine and proline metabolism; Carbapenem biosynthesis; Histidine metabolism; Tyrosine metabolism; Phenylalanine metabolism; Chlorocyclohexane and chlorobenzene degradation; Benzoate degradation; Fluorobenzoate degradation; Tryptophan metabolism; Phenylalanine, tyrosine and tryptophan biosynthesis; Novobiocin biosynthesis; beta-Alanine metabolism; Taurine and hypotaurine metabolism; Phosphonate and phosphinate metabolism; Selenocompound metabolism; Cyanoamino acid metabolism; D-Amino acid metabolism; Glutathione metabolism; Starch and sucrose metabolism; Amino sugar and nucleotide sugar metabolism; Streptomycin biosynthesis; Polyketide sugar unit biosynthesis; Acarbose and validamycin biosynthesis; Lipopolysaccharide biosynthesis; O-Antigen nucleotide sugar biosynthesis; Exopolysaccharide biosynthesis; Peptidoglycan biosynthesis; Teichoic acid biosynthesis; Glycerolipid metabolism; Inositol phosphate metabolism; Glycerophospholipid metabolism; Ether lipid metabolism; alpha-Linolenic acid metabolism; Pyruvate metabolism; Dioxin degradation; Xylene degradation; Toluene degradation; Polycyclic aromatic hydrocarbon degradation; Chloroalkane and chloroalkene degradation; Naphthalene degradation; Aminobenzoate degradation; Glyoxylate and dicarboxylate metabolism; Propanoate metabolism; Styrene degradation; Butanoate metabolism; C5-Branched dibasic acid metabolism; One carbon pool by folate; Methane metabolism; Carbon fixation by Calvin cycle; Other carbon fixation pathways; Thiamine metabolism; Riboflavin metabolism; Vitamin B6 metabolism; Nicotinate and nicotinamide metabolism; Pantothenate and CoA biosynthesis; Biotin metabolism; Lipoic acid metabolism; Folate biosynthesis; Atrazine degradation; Porphyrin metabolism; Terpenoid backbone biosynthesis; Carotenoid biosynthesis; Pinene, camphor and geraniol degradation; Nitrogen metabolism; Sulfur metabolism; Caprolactam degradation; Biosynthesis of various antibiotics; Biosynthesis of various plant secondary metabolites; Biosynthesis of unsaturated fatty acids; Biosynthesis of siderophore group nonribosomal peptides; Biosynthesis of vancomycin group antibiotics
